Citric acid cycle in Homo sapiens
Subsystem of Th2_SpecificModel_matlab (HelikarLab/COMO), a genome-scale metabolic model of Homo sapiens. It holds 19 reactions and 26 genes.

reaction | equation | compartment | EC | gene rule | PMID
ATP-Citrate lyase | ATP + Citrate + CoA → Acetyl Coenzyme A + ADP + Oxaloacetate + Orthophosphate | cytoplasm | 2.3.3.8 | ACLY | -
Malate dehydrogenase | (S)-Malate + NAD+ ⇌ H+ + NADH + Oxaloacetate | cytoplasm | 1.1.1.37 | MDH1B or MDH1 | -
Aconitate hydratase | Citrate ⇌ Isocitric Acid | cytoplasm | 4.2.1.3 | IREB2 or ACO1 | -
ICDHy | Isocitric Acid + NADP+ → 2-Oxoglutarate + CO2 + NADPH | cytoplasm | 1.1.1.42 | IDH1 | -
Citrate lyase | Citrate → Acetate + Oxaloacetate | cytoplasm | 4.1.3.6 | CLYBL | -
Fumarase | Fumarate + H2O ⇌ (S)-Malate | cytoplasm | 4.2.1.2 | FH | -
Isocitrate dehydrogenase  NADP | Isocitric Acid + NADP+ → 2-Oxoglutarate + CO2 + NADPH | peroxisome | 1.1.1.42 | IDH1 | -
MDHx | (S)-Malate + NAD+ ⇌ H+ + NADH + Oxaloacetate | peroxisome | - | - | -
Succinate:Ubiquinone Oxidoreductase | Ubiquinone-10 + Succinate → Fumarate + Ubiquinol-10 | mitochondrion | 1.3.5.1 | (SDHA) and (SDHB) and (SDHC) and (SDHD) | -
Fumarase  mitochondrial | Fumarate + H2O ⇌ (S)-Malate | mitochondrion | 4.2.1.2 | FH | -
Malate dehydrogenase  mitochondrial | (S)-Malate + NAD+ ⇌ H+ + NADH + Oxaloacetate | mitochondrion | 1.1.1.37 | MDH2 or MDH1 | -
Citrate synthase | Acetyl Coenzyme A + H2O + Oxaloacetate → Citrate + CoA + H+ | mitochondrion | 2.3.3.1, 2.3.3.16, 2.3.3.3 | CS | -
Aconitate hydratase | Citrate ⇌ Isocitric Acid | mitochondrion | 4.2.1.3 | ACO2 or ACO1 | -
Isocitrate dehydrogenase  NAD | Isocitric Acid + NAD+ → 2-Oxoglutarate + CO2 + NADH | mitochondrion | 1.1.1.41 | (IDH3G) and (IDH3B) and (IDH3A) | -
2-oxoglutarate dehydrogenase | 2-Oxoglutarate + CoA + NAD+ → CO2 + NADH + Succinyl Coenzyme A | mitochondrion | 1.2.1.52, 1.2.4.2, 1.8.1.4 | (OGDH) and (DLD) and (PDHX) and (DLST) | -
Succinyl-CoA ligase (GDP-forming) | CoA + GTP + Succinate ⇌ GDP + Orthophosphate + Succinyl Coenzyme A | mitochondrion | 6.2.1.4 | (SUCLG1) and (SUCLG2) | -
Succinate  CoA ligase  ADP forming | ATP + CoA + Succinate ⇌ ADP + Orthophosphate + Succinyl Coenzyme A | mitochondrion | 6.2.1.5 | (SUCLG1) and (SUCLA2) | -
ICDHyrm | Isocitric Acid + NADP+ ⇌ 2-Oxoglutarate + CO2 + NADPH | mitochondrion | 1.1.1.42 | IDH2 | -
Succinate dehydrogenase | FAD + Succinate ⇌ FADH2 + Fumarate | mitochondrion | 1.3.99.1 | (SDHA) and (SDHD) and (SDHC) and (SDHB) | -

Genes: ACLY, IREB2, ACO1, ACO2, OGDH, DLD, PDHX, DLST, CLYBL, CS, FH, IDH3G, IDH3B, IDH3A, IDH1, IDH2, MDH1B, MDH1, MDH2, SDHA, SDHB, SDHC, SDHD, SUCLG1, SUCLG2, SUCLA2